# Biosynthesis of nucleotide sugars - Bacteroidetes bacterium
KEGG pathway bbau01250
Organism: Bacteroidetes bacterium (Prokaryotes > Bacteria > Bacteroidota > unclassified Bacteroidetes)
The steps and any description are KEGG's general ones. This genome's genes are matched to them by orthology.
Class: Pathway map

## ADP-LDmanHep biosynthesis, sedoheptulose-7P => ADP-LDmanHep (module M00064, complete in this genome)
1) Sedoheptulose 7-phosphate <=> D-glycero-beta-D-manno-Heptose 7-phosphate (R05645, EC 5.3.1.28). Catalysed by D-sedoheptulose 7-phosphate isomerase: gmhA (AEM51_13060).
2) D-glycero-beta-D-manno-Heptose 7-phosphate => D-glycero-beta-D-manno-Heptose 1,7-bisphosphate. ATP + D-glycero-beta-D-manno-Heptose 7-phosphate <=> ADP + D-glycero-beta-D-manno-Heptose 1,7-bisphosphate (R05646, EC 2.7.1.167). Catalysed by D-glycero-beta-D-manno-heptose-7-phosphate kinase: AEM51_08755.
3) D-glycero-beta-D-manno-Heptose 1,7-bisphosphate => D-glycero-beta-D-manno-Heptose 1-phosphate. D-glycero-beta-D-manno-Heptose 1,7-bisphosphate + H2O <=> D-glycero-beta-D-manno-Heptose 1-phosphate + Orthophosphate (R05647, EC 3.1.3.82). Catalysed by D-glycero-D-manno-heptose 1,7-bisphosphate phosphatase: AEM51_10905.
4) D-glycero-beta-D-manno-Heptose 1-phosphate => ADP-D-glycero-beta-D-manno-heptose. ATP + D-glycero-beta-D-manno-Heptose 1-phosphate <=> Diphosphate + ADP-D-glycero-beta-D-manno-heptose (R05644, EC 2.7.7.70). Catalysed by D-glycero-beta-D-manno-heptose 1-phosphate adenylyltransferase: AEM51_12795.
5) ADP-D-glycero-beta-D-manno-heptose <=> ADP-L-glycero-beta-D-manno-heptose (R05176, EC 5.1.3.20). Catalysed by ADP-L-glycero-D-manno-heptose 6-epimerase: AEM51_09450.

## UDP-ManNAc3NAcA biosynthesis, UDP-GlcNAc => UDP-ManNAc3NAcA (module M01035, complete in this genome)
1) UDP-N-acetyl-alpha-D-glucosamine => UDP-N-acetyl-2-amino-2-deoxy-D-glucuronate. UDP-N-acetyl-alpha-D-glucosamine + 2 NAD+ + H2O <=> UDP-N-acetyl-2-amino-2-deoxy-D-glucuronate + 2 NADH + 2 H+ (R00421, EC 1.1.1.136). Catalysed by UDP-N-acetyl-D-glucosamine/UDP-N-acetyl-D-galactosamine dehydrogenase: AEM51_08010, AEM51_08025.
2) UDP-N-acetyl-2-amino-2-deoxy-D-glucuronate => UDP-2-acetamido-2-deoxy-alpha-D-ribo-hex-3-uluronate. UDP-N-acetyl-2-amino-2-deoxy-D-glucuronate + NAD+ <=> UDP-2-acetamido-2-deoxy-alpha-D-ribo-hex-3-uluronate + NADH + H+ (R10140, EC 1.1.1.335). Catalysed by UDP-N-acetyl-2-amino-2-deoxyglucuronate dehydrogenase: AEM51_05415, AEM51_07995.
3) UDP-2-acetamido-2-deoxy-alpha-D-ribo-hex-3-uluronate => UDP-2-acetamido-3-amino-2,3-dideoxy-alpha-D-glucuronate. UDP-2-acetamido-2-deoxy-alpha-D-ribo-hex-3-uluronate + L-Glutamate <=> UDP-2-acetamido-3-amino-2,3-dideoxy-alpha-D-glucuronate + 2-Oxoglutarate (R10141, EC 2.6.1.98). Catalysed by UDP-2-acetamido-2-deoxy-ribo-hexuluronate aminotransferase: AEM51_05400, AEM51_08005.
4) UDP-2-acetamido-3-amino-2,3-dideoxy-alpha-D-glucuronate => UDP-2,3-diacetamido-2,3-dideoxy-alpha-D-glucuronate. Acetyl-CoA + UDP-2-acetamido-3-amino-2,3-dideoxy-alpha-D-glucuronate <=> CoA + UDP-2,3-diacetamido-2,3-dideoxy-alpha-D-glucuronate (R10100, EC 2.3.1.201). Catalysed by UDP-2-acetamido-3-amino-2,3-dideoxy-glucuronate N-acetyltransferase: AEM51_03805, AEM51_05405, AEM51_08000.
5) UDP-2,3-diacetamido-2,3-dideoxy-alpha-D-glucuronate <=> UDP-2,3-diacetamido-2,3-dideoxy-alpha-D-mannuronate (R09600, EC 5.1.3.23). Catalysed by UDP-GlcNAc3NAcA epimerase: AEM51_07985.

## CMP-KDO biosynthesis, ribulose-5P => CMP-KDO (module M00063, complete in this genome)
1) D-Ribulose 5-phosphate => D-Arabinose 5-phosphate. D-Arabinose 5-phosphate <=> D-Ribulose 5-phosphate (R01530, EC 5.3.1.13). Catalysed by arabinose-5-phosphate isomerase: AEM51_06200.
2) D-Arabinose 5-phosphate => 3-Deoxy-D-manno-octulosonate 8-phosphate. 3-Deoxy-D-manno-octulosonate 8-phosphate + Orthophosphate <=> Phosphoenolpyruvate + D-Arabinose 5-phosphate + H2O (R03254, EC 2.5.1.55). Catalysed by 2-dehydro-3-deoxyphosphooctonate aldolase (KDO 8-P synthase): AEM51_06190.
3) 3-Deoxy-D-manno-octulosonate 8-phosphate => 3-Deoxy-D-manno-octulosonate. 3-Deoxy-D-manno-octulosonate 8-phosphate + H2O <=> 3-Deoxy-D-manno-octulosonate + Orthophosphate (R03350, EC 3.1.3.45). Catalysed by 3-deoxy-D-manno-octulosonate 8-phosphate phosphatase (KDO 8-P phosphatase): AEM51_04730.
4) 3-Deoxy-D-manno-octulosonate => CMP-3-deoxy-D-manno-octulosonate. CTP + 3-Deoxy-D-manno-octulosonate <=> Diphosphate + CMP-3-deoxy-D-manno-octulosonate (R03351, EC 2.7.7.38). Catalysed by 3-deoxy-manno-octulosonate cytidylyltransferase (CMP-KDO synthetase): AEM51_04400.

## dTDP-L-Rha biosynthesis, Glc-1P => dTDP-L-Rha (module M00793, complete in this genome)
1) D-Glucose 1-phosphate => dTDP-glucose. dTTP + D-Glucose 1-phosphate <=> Diphosphate + dTDP-glucose (R02328, EC 2.7.7.24). Catalysed by glucose-1-phosphate thymidylyltransferase: AEM51_00115, AEM51_00870, AEM51_01520.
2) dTDP-glucose => dTDP-4-oxo-6-deoxy-D-glucose. dTDP-glucose <=> dTDP-4-oxo-6-deoxy-D-glucose + H2O (R06513, EC 4.2.1.46). Catalysed by dTDP-glucose 4,6-dehydratase: AEM51_01525, AEM51_08310.
3) dTDP-4-oxo-6-deoxy-D-glucose <=> dTDP-4-dehydro-beta-L-rhamnose (R06514, EC 5.1.3.13). Catalysed by dTDP-4-dehydrorhamnose 3,5-epimerase: AEM51_09430.
4) dTDP-4-dehydro-beta-L-rhamnose => dTDP-L-rhamnose. dTDP-L-rhamnose + NADP+ <=> dTDP-4-dehydro-beta-L-rhamnose + NADPH + H+ (R02777, EC 1.1.1.133). Catalysed by dTDP-4-dehydrorhamnose reductase: AEM51_09795.

## UDP-L-FucNAc biosynthesis, UDP-GlcNAc => UDP-L-FucNAc (module M00923, complete in this genome)
1) UDP-N-acetyl-alpha-D-glucosamine => UDP-2-acetamido-2,6-dideoxy-beta-L-arabino-hexos-4-ulose. UDP-N-acetyl-alpha-D-glucosamine <=> UDP-2-acetamido-2,6-dideoxy-beta-L-arabino-hexos-4-ulose + H2O (R09697, EC 4.2.1.115). Catalysed by UDP-N-acetylglucosamine 4,6-dehydratase: AEM51_06810.
2) UDP-2-acetamido-2,6-dideoxy-beta-L-arabino-hexos-4-ulose <=> UDP-2-acetamido-2,6-dideoxy-beta-L-lyxo-4-hexulose (R12553, EC 1.1.1.367). Catalysed by UDP-2-acetamido-2,6-beta-L-arabino-hexul-4-ose reductase: AEM51_06820.
3) UDP-2-acetamido-2,6-dideoxy-beta-L-lyxo-4-hexulose => UDP-2-acetamido-2,6-dideoxy-beta-L-talose. UDP-2-acetamido-2,6-dideoxy-beta-L-lyxo-4-hexulose + NADPH + H+ <=> UDP-2-acetamido-2,6-dideoxy-beta-L-talose + NADP+ (R12552, EC 1.1.1.367). Catalysed by UDP-2-acetamido-2,6-beta-L-arabino-hexul-4-ose reductase: AEM51_06820.
4) UDP-2-acetamido-2,6-dideoxy-beta-L-talose <=> UDP-N-acetyl-beta-L-fucosamine (R10676, EC 5.1.3.28). Catalysed by UDP-N-acetyl-L-fucosamine synthase: AEM51_06825.

## UDP-GalNAcA biosynthesis, UDP-GlcNAc => UDP-GalNAcA (module M01036, complete in this genome)
1) UDP-N-acetyl-alpha-D-glucosamine => UDP-N-acetyl-2-amino-2-deoxy-D-glucuronate. Reaction R00421 (AEM51_08010, AEM51_08025), as in step 1 of module M01035.
2) UDP-N-acetyl-2-amino-2-deoxy-D-glucuronate <=> UDP-N-acetyl-D-galactosaminuronic acid (R08706, EC 5.1.3.45). Catalysed by UDP-N-acetylglucosamine/UDP-N-acetyl-alpha-D-glucosaminouronate 4-epimerase: AEM51_08030.
3) From the substrate of step 1: UDP-N-acetyl-alpha-D-glucosamine <=> UDP-N-acetyl-D-galactosamine (R00418, EC 5.1.3.7). Catalysed by UDP-N-acetylglucosamine/UDP-N-acetyl-alpha-D-glucosaminouronate 4-epimerase: AEM51_08030.
4) UDP-N-acetyl-D-galactosamine => UDP-N-acetyl-D-galactosaminuronic acid. UDP-N-acetyl-D-galactosamine + 2 NAD+ + H2O <=> UDP-N-acetyl-D-galactosaminuronic acid + 2 NADH + 2 H+ (R06894, EC 1.1.1.-). Catalysed by UDP-N-acetyl-D-glucosamine/UDP-N-acetyl-D-galactosamine dehydrogenase: AEM51_08010, AEM51_08025.

## GDP-Man biosynthesis, Fru-6P => GDP-Man (module M01000, complete in this genome)
1) D-Fructose 6-phosphate <=> D-Mannose 6-phosphate. D-Mannose 6-phosphate <=> D-Fructose 6-phosphate (R00772, EC 5.3.1.8). Catalysed by mannose-6-phosphate isomerase: AEM51_06835; glucose/mannose-6-phosphate isomerase: AEM51_01515.
2) D-Mannose 6-phosphate <=> D-Mannose 1-phosphate (R01818, EC 5.4.2.8). Catalysed by phosphomannomutase: AEM51_09160.
3) D-Mannose 1-phosphate => GDP-mannose. GTP + D-Mannose 1-phosphate <=> Diphosphate + GDP-mannose (R00885, EC 2.7.7.13). Catalysed by mannose-1-phosphate guanylyltransferase: AEM51_02115, AEM51_06840.

## GDP-L-Fuc biosynthesis, GDP-Man => GDP-L-Fuc (module M01016, complete in this genome)
1) GDP-mannose => GDP-4-dehydro-6-deoxy-D-mannose. GDP-mannose <=> GDP-4-dehydro-6-deoxy-D-mannose + H2O (R00888, EC 4.2.1.47). Catalysed by GDPmannose 4,6-dehydratase: AEM51_01580.
2) GDP-4-dehydro-6-deoxy-D-mannose => GDP-L-fucose. GDP-L-fucose + NADP+ <=> GDP-4-dehydro-6-deoxy-D-mannose + NADPH + H+ (R05692, EC 1.1.1.271). Catalysed by GDP-L-fucose synthase: AEM51_01585.

## UDP-MurNAc biosynthesis, Fru-6P => UDP-MurNAc (module M00995, partly present)
1) D-Fructose 6-phosphate => D-Glucosamine 6-phosphate. L-Glutamine + D-Fructose 6-phosphate <=> L-Glutamate + D-Glucosamine 6-phosphate (R00768, EC 2.6.1.16). Catalysed by glutamine---fructose-6-phosphate transaminase (isomerizing): AEM51_12495.
2) D-Glucosamine 6-phosphate => alpha-D-Glucosamine 1-phosphate. Reaction R02060. No gene is listed for this step.
3) alpha-D-Glucosamine 1-phosphate => N-Acetyl-alpha-D-glucosamine 1-phosphate. Reaction R05332. No gene is listed for this step.
4) N-Acetyl-alpha-D-glucosamine 1-phosphate => UDP-N-acetyl-alpha-D-glucosamine. Reaction R00416. No gene is listed for this step.
5) UDP-N-acetyl-alpha-D-glucosamine => UDP-N-acetyl-3-(1-carboxyvinyl)-D-glucosamine. Phosphoenolpyruvate + UDP-N-acetyl-alpha-D-glucosamine <=> UDP-N-acetyl-3-(1-carboxyvinyl)-D-glucosamine + Orthophosphate (R00660, EC 2.5.1.7). Catalysed by UDP-N-acetylglucosamine 1-carboxyvinyltransferase: AEM51_06510.
6) UDP-N-acetyl-3-(1-carboxyvinyl)-D-glucosamine => UDP-N-acetylmuramate. UDP-N-acetylmuramate + NAD+ <=> UDP-N-acetyl-3-(1-carboxyvinyl)-D-glucosamine + NADH + H+ (R03191, EC 1.3.1.98). Catalysed by UDP-N-acetylmuramate dehydrogenase: AEM51_11805. Alternatively: UDP-N-acetylmuramate + NADP+ <=> UDP-N-acetyl-3-(1-carboxyvinyl)-D-glucosamine + NADPH + H+ (R03192, EC 1.3.1.98). Catalysed by UDP-N-acetylmuramate dehydrogenase: AEM51_11805.

## GDP-DDmanHep biosynthesis, sedoheptulose-7P => GDP-DDmanHep (module M01028, partly present)
1) Sedoheptulose 7-phosphate <=> D-glycero-alpha-D-manno-Heptose 7-phosphate (R09769, EC 5.3.1.28). Catalysed by D-sedoheptulose 7-phosphate isomerase: gmhA.
2) D-glycero-alpha-D-manno-Heptose 7-phosphate => D-glycero-alpha-D-manno-Heptose 1,7-bisphosphate. Reaction R09770. No gene is listed for this step.
3) D-glycero-alpha-D-manno-Heptose 1,7-bisphosphate => D-glycero-alpha-D-manno-Heptose 1-phosphate. D-glycero-alpha-D-manno-Heptose 1,7-bisphosphate + H2O <=> D-glycero-alpha-D-manno-Heptose 1-phosphate + Orthophosphate (R09771, EC 3.1.3.83). Catalysed by D-glycero-D-manno-heptose 1,7-bisphosphate phosphatase: AEM51_10905.
4) D-glycero-alpha-D-manno-Heptose 1-phosphate => GDP-D-glycero-alpha-D-manno-heptose. Reaction R09772. No gene is listed for this step.

## Further reactions
  N-Acetyl-D-mannosamine 6-phosphate => N-Acetylneuraminate 9-phosphate. N-Acetylneuraminate 9-phosphate + Orthophosphate <=> N-Acetyl-D-mannosamine 6-phosphate + Phosphoenolpyruvate + H2O (R04435, EC 2.5.1.56, 2.5.1.57). Catalysed by sialic acid synthase: AEM51_01345.
  CDP-3,6-dideoxy-D-glucose <=> CDP-3,6-dideoxy-D-mannose (R04266, EC 5.1.3.10). Catalysed by CDP-paratose 2-epimerase: AEM51_03690.
  1,6-Anhydro-N-acetyl-beta-muramate => N-Acetylmuramic acid 6-phosphate. ATP + 1,6-Anhydro-N-acetyl-beta-muramate + H2O <=> ADP + N-Acetylmuramic acid 6-phosphate (R12755, EC 2.7.1.170). Catalysed by anhydro-N-acetylmuramic acid kinase: AEM51_11645.
  dTDP-4-oxo-6-deoxy-D-glucose => dTDP-4-amino-4,6-dideoxy-D-galactose. dTDP-4-amino-4,6-dideoxy-D-galactose + 2-Oxoglutarate <=> dTDP-4-oxo-6-deoxy-D-glucose + L-Glutamate (R04438, EC 2.6.1.59). Catalysed by dTDP-4-amino-4,6-dideoxygalactose transaminase: AEM51_06800.
  D-Mannose 6-phosphate => 3-Deoxy-D-glycero-D-galacto-non-2-ulopyranosonate 9-phosphate. Phosphoenolpyruvate + D-Mannose 6-phosphate + H2O <=> 3-Deoxy-D-glycero-D-galacto-non-2-ulopyranosonate 9-phosphate + Orthophosphate (R11439, EC 2.5.1.132). Catalysed by sialic acid synthase: AEM51_01345.
  UDP-glucose => UDP-glucuronate. UDP-glucose + H2O + 2 NAD+ <=> UDP-glucuronate + 2 NADH + 2 H+ (R00286, EC 1.1.1.22). Catalysed by UDPglucose 6-dehydrogenase: AEM51_04550.
  N,N'-Diacetyllegionaminate => CMP-N,N'-diacetyllegionaminate. CTP + N,N'-Diacetyllegionaminate <=> CMP-N,N'-diacetyllegionaminate + Diphosphate (R10182, EC 2.7.7.82). Catalysed by CMP-N,N'-diacetyllegionaminic acid synthase: AEM51_03760.
  UDP-N-acetyl-alpha-D-glucosamine <=> UDP-N-acetyl-D-mannosamine (R00420, EC 5.1.3.14). Catalysed by UDP-N-acetylglucosamine 2-epimerase (non-hydrolysing): AEM51_03680.
  UDP-glucose <=> UDP-alpha-D-galactose (R00291, EC 5.1.3.2). Catalysed by UDP-glucose 4-epimerase: AEM51_01530.
  alpha-D-Glucose 6-phosphate <=> D-Fructose 6-phosphate (R13199, EC 5.3.1.9). Catalysed by glucose/mannose-6-phosphate isomerase: AEM51_01515.

## Modules complete in this genome
  CMP-KDO biosynthesis, ribulose-5P => CMP-KDO (M00063)
  ADP-LDmanHep biosynthesis, sedoheptulose-7P => ADP-LDmanHep (M00064)
  dTDP-L-Rha biosynthesis, Glc-1P => dTDP-L-Rha (M00793)
  UDP-L-FucNAc biosynthesis, UDP-GlcNAc => UDP-L-FucNAc (M00923)
  GDP-L-Fuc biosynthesis, GDP-Man => GDP-L-Fuc (M01016)
  UDP-GalNAcA biosynthesis, UDP-GlcNAc => UDP-GalNAcA (M01036)
  UDP-ManNAc3NAcA biosynthesis, UDP-GlcNAc => UDP-ManNAc3NAcA (M01035)
  GDP-Man biosynthesis, Fru-6P => GDP-Man (M01000)
